Recon4_OVCA (SysBioChalmers/EnzymeConstrained_humanModels): genome-scale metabolic model of Homo sapiens
File Recon4_OVCA.mat in the GitHub repository SysBioChalmers/EnzymeConstrained_humanModels.
Automatically generated model for OVCA

The model has 8840 reactions, 6486 metabolites and 3031 genes. Metabolites by compartment: cytosol 2449, extracellular 1035, mitochondria 796, endoplasmic reticulum 731, peroxisome 431, lysosome 344, boundary 293, Golgi apparatus 284, nucleus 122, inner mitochondria 1.

Subsystems (reactions, genes):
- Transport, extracellular: 2208, 335
- Fatty acid oxidation: 446, 70
- Exchange reactions: 299, 0
- Transport, mitochondrial: 266, 83
- Drug metabolism: 225, 46
- Glycerophospholipid metabolism: 177, 117
- Leukotriene metabolism: 156, 194
- Exchange/demand reaction: 149, 17
- Bile acid biosynthesis: 133, 85
- Carnitine shuttle (endoplasmic reticular): 131, 7
- Sphingolipid metabolism: 129, 129
- Formation and hydrolysis of cholesterol esters: 126, 4
- Arachidonic acid metabolism: 112, 101
- Nucleotide metabolism: 111, 147
- Carnitine shuttle (mitochondrial): 109, 7
- Cholesterol metabolism: 109, 34
- Phenylalanine, tyrosine and tryptophan biosynthesis: 101, 112
- Purine metabolism: 92, 128
- Transport, lysosomal: 92, 19
- Arginine and proline metabolism: 85, 57
- Metabolism of xenobiotics by cytochrome P450: 80, 84
- Transport, peroxisomal: 79, 30
- Keratan sulfate degradation: 76, 13
- Transport, endoplasmic reticular: 75, 32
- Glycerolipid metabolism: 75, 65
- Bile acid synthesis: 75, 31
- Inositol phosphate metabolism: 73, 98
- N-glycan metabolism: 69, 68
- Omega-3 fatty acid metabolism: 69, 49
- Fatty acid synthesis: 69, 12
- Folate metabolism: 68, 22
- Fatty acid activation (cytosolic): 67, 14
- Steroid metabolism: 67, 76
- Miscellaneous: 67, 77
- Pyrimidine metabolism: 62, 70
- Acyl-CoA hydrolysis: 61, 8
- Beta oxidation of even-chain fatty acids (mitochondrial): 59, 12
- Keratan sulfate biosynthesis: 59, 22
- Estrogen metabolism: 58, 65
- Omega-6 fatty acid metabolism: 56, 39
- Fatty acid activation (endoplasmic reticular): 55, 10
- Carnitine shuttle (cytosolic): 55, 3
- Retinol metabolism: 55, 84
- Glycine, serine and threonine metabolism: 51, 45
- Beta oxidation of even-chain fatty acids (peroxisomal): 47, 6
- Blood group biosynthesis: 46, 16
- Valine, leucine, and isoleucine metabolism: 44, 45
- Chondroitin / heparan sulfate biosynthesis: 43, 39
- Starch and sucrose metabolism: 40, 29
- Chondroitin sulfate degradation: 40, 16
- Glycolysis / Gluconeogenesis: 39, 73
- Tricarboxylic acid cycle and glyoxylate/dicarboxylate metabolism: 39, 51
- Glycosphingolipid biosynthesis-lacto and neolacto series: 39, 24
- Beta oxidation of unsaturated fatty acids (n-9) (peroxisomal): 38, 8
- Tyrosine metabolism: 37, 41
- Vitamin E metabolism: 37, 43
- N-glycan synthesis: 37, 17
- Beta oxidation of odd-chain fatty acids (mitochondrial): 36, 11
- Alanine, aspartate and glutamate metabolism: 35, 35
- Glycosphingolipid biosynthesis-ganglio series: 34, 23
- Cysteine and methionine metabolism: 33, 42
- Bile acid recycling: 33, 14
- Fatty acid biosynthesis (unsaturated): 32, 15
- prostaglandin biosynthesis: 32, 39
- Pyruvate metabolism: 31, 40
- Transport, nuclear: 31, 77
- Fatty acid biosynthesis (even-chain): 30, 5
- Lysine metabolism: 29, 54
- Fatty acid biosynthesis (odd-chain): 29, 1
- Eicosanoid metabolism: 29, 34
- Heparan sulfate degradation: 29, 13
- Nicotinate and nicotinamide metabolism: 29, 46
- Pentose phosphate pathway: 28, 28
- Androgen metabolism: 28, 21
- Glycosylphosphatidylinositol (GPI)-anchor biosynthesis: 28, 23
- Cholesterol biosynthesis 1 (Bloch pathway): 27, 20
- Amino sugar and nucleotide sugar metabolism: 26, 30
- Beta oxidation of unsaturated fatty acids (n-7) (mitochondrial): 25, 19
- Biopterin metabolism: 25, 10
- Vitamin D metabolism: 25, 10
- Transport, Golgi apparatus: 24, 20
- Linoleate metabolism: 22, 47
- Beta oxidation of poly-unsaturated fatty acids (mitochondrial): 22, 10
- Acylglycerides metabolism: 21, 35
- Beta oxidation of phytanic acid (peroxisomal): 21, 20
- Beta oxidation of unsaturated fatty acids (n-9) (mitochondrial): 21, 13
- Galactose metabolism: 20, 25
- Aminoacyl-tRNA biosynthesis: 20, 38
- Fatty acid elongation (even-chain): 20, 15
- Glycosphingolipid metabolism: 20, 72
- Beta oxidation of di-unsaturated fatty acids (n-6) (peroxisomal): 19, 10
- Beta oxidation of di-unsaturated fatty acids (n-6) (mitochondrial): 19, 15
- Isolated: 19, 457
- Porphyrin metabolism: 18, 21
- Pool reactions: 18, 19
- Glutathione metabolism: 17, 31
- Pantothenate and CoA biosynthesis: 17, 15
- Phosphatidylinositol phosphate metabolism: 17, 16
- Histidine metabolism: 16, 47
- Terpenoid backbone biosynthesis: 16, 13
- Cholesterol biosynthesis 3  (Kandustch-Russell pathway): 16, 9
- Propanoate metabolism: 15, 39
- Tryptophan metabolism: 15, 20
- Oxidative phosphorylation: 15, 250
- Other amino acid: 14, 23
- O-glycan metabolism: 14, 31
- Biotin metabolism: 14, 3
- Fructose and mannose metabolism: 13, 24
- Beta oxidation of branched-chain fatty acids (mitochondrial): 13, 9
- Blood group synthesis: 13, 5
- Fatty acid elongation (odd-chain): 12, 15
- Fatty acid desaturation (even-chain): 12, 6
- Serotonin and melatonin biosynthesis: 12, 26
- Vitamin B6 metabolism: 11, 7
- beta-Alanine metabolism: 10, 15
- Glycosphingolipid biosynthesis-globo series: 10, 12
- Glucocorticoid biosynthesis: 10, 6
- Triacylglycerol synthesis: 10, 23
- Pentose and glucuronate interconversions: 9, 11
- Fatty acid transfer reactions: 9, 11
- Ether lipid metabolism: 9, 39
- Transport, golgi apparatus: 9, 3
- Butanoate metabolism: 8, 18
- Protein degradation: 7, 20
- Sulfur metabolism: 7, 7
- ROS detoxification: 7, 4
- Lipoic acid metabolism: 7, 4
- Protein modification: 6, 196
- Carnitine shuttle (peroxisomal): 6, 7
- Artificial reactions: 6, 0
- Riboflavin metabolism: 5, 13
- C5-branched dibasic acid metabolism: 4, 3
- Cholesterol biosynthesis 2: 4, 3
- Thiamine metabolism: 4, 3
- Vitamin B12 metabolism: 4, 2
- Transport, lysosome to ER: 4, 0
- Ubiquinone synthesis: 4, 3
- Vitamin A metabolism: 4, 9
- Tetrahydrobiopterin metabolism: 4, 7
- Fructose and Mannose metabolism: 3, 10
- Protein assembly: 3, 1
- Ascorbate and aldarate metabolism: 3, 7
- Urea cycle: 3, 6
- Methionine and cysteine metabolism: 3, 5
- Pyrimidine catabolism: 3, 4
- Pyrimidine synthesis: 3, 2
- Fatty acid desaturation (odd-chain): 2, 2
- R group synthesis: 2, 0
- Glycolysis/gluconeogenesis: 2, 3
- Heme synthesis: 2, 2
- Glyoxylate and dicarboxylate metabolism: 2, 7
- Citric acid cycle: 2, 5
- Androgen and estrogen synthesis and metabolism: 2, 1
- Vitamin B2 metabolism: 2, 2
- Nitrogen metabolism: 1, 12
- Transport, Golgi to lysosome: 1, 0
- Beta-Alanine metabolism: 1, 3
- Purine synthesis: 1, 1
- Alkaloid synthesis: 1, 1
- Cytochrome metabolism: 1, 1
- Heme degradation: 1, 2
- NAD metabolism: 1, 2
- Phenylalanine metabolism: 1, 2
- Purine catabolism: 1, 3
- Glutamate metabolism: 1, 5
- Squalene and cholesterol synthesis: 1, 1
- CoA synthesis: 1, 1
- Aminosugar metabolism: 1, 1

Biomass reaction biomass_components: alanine [cytosol] + arginine [cytosol] + asparagine [cytosol] + aspartate [cytosol] + cholesterol [cytosol] + cholesterol-ester pool [endoplasmic reticulum] + CL pool [cytosol] + cysteine [cytosol] + DNA [nucleus] + DNA-5-methylcytosine [nucleus] + glutamate [cytosol] + glutamine [cytosol] + glycine [cytosol] + histidine [cytosol] + isoleucine [cytosol] + leucine [cytosol] + lipid droplet [cytosol] + lysine [cytosol] + methionine [cytosol] + phenylalanine [cytosol] + phosphatidate-LD-TAG pool [cytosol] + PI pool [cytosol] + proline [cytosol] + RNA [cytosol] + serine [cytosol] + SM pool [cytosol] + threonine [cytosol] + tryptophan [cytosol] + tyrosine [cytosol] + valine [cytosol] + glycogen [cytosol] + cofactors and vitamins [cytosol] => biomass [boundary]